Reactions with no subsystem in Komagataella phaffii GS115 (part 8 of 129)
Subsystem of modelPP_HSA (edkerk/pcSecYeastSpecies), a genome-scale metabolic model of Komagataella phaffii GS115. It holds 18092 reactions and 849 genes.

reaction | equation | compartment | EC | gene rule | PMID
PAS_chr1-1_0069_Post_translation_PSTA_sec_RAC_complex | PAS_chr1-1_0069_peptide => PAS_chr1-1_0069_translocate_1 | cytoplasm | - | - | -
PAS_chr1-1_0069_Post_translation_PSTA_sec_Ssa1_Ydj1_Snl1_complex | H2O + ATP + PAS_chr1-1_0069_translocate_1 => H+ + Phosphate + ADP + PAS_chr1-1_0069_translocate_2 | cytoplasm | - | - | -
PAS_chr1-1_0069_Post_translation_PSTA_sec_SEC61SEC63C_complex | PAS_chr1-1_0069_translocate_2 => PAS_chr1-1_0069_translocate_3 | cytoplasm | - | - | -
r_PAS_chr1-1_0072_peptide_translation | 1450 H2O + 725 ATP + 725 GTP + 14 L-Tyrosyl-tRNA(Tyr) + 35 L-Alanyl-tRNA(Ala) + 11 L-Arginyl-tRNA(Arg) + 20 L-Asparaginyl-tRNA(Asn) + 3 L-Cysteinyl-tRNA(Cys) + 12 L-Glutaminyl-tRNA(Gln) + 29 Glycyl-tRNA(Gly) + 11 L-Histidyl-tRNA(His) + 19 L-Isoleucyl-tRNA(Ile) + 29 L-Leucyl-tRNA(Leu) + 28 L-Lysine-tRNA (Lys) + 8 L-Methionyl-tRNA (Met) + 16 L-Phenylalanyl-tRNA(Phe) + 16 L-Prolyl-tRNA(Pro) + 22 L-Seryl-tRNA(Ser) + 15 L-Threonyl-tRNA(Thr) + 3 L-Tryptophanyl-tRNA(Trp) + 26 L-Valyl-tRNA(Val) + 21 L-Aspartyl-tRNA(Asp) + 24 L-Glutamyl-tRNA(Glu) => 1450 H+ + 1450 Phosphate + 725 ADP + 725 GDP + 14 tRNA(Tyr) + 35 tRNA(Ala) + 11 tRNA(Arg) + 20 tRNA(Asn) + 3 tRNA(Cys) + 12 tRNA(Gln) + 29 tRNA(Gly) + 11 tRNA(His) + 19 tRNA(Ile) + 29 tRNA(Leu) + 28 tRNA(Lys) + 8 tRNA(Met) + 16 tRNA(Phe) + 16 tRNA(Pro) + 22 tRNA(Ser) + 15 tRNA(Thr) + 3 tRNA(Trp) + 26 tRNA(Val) + 21 tRNA(Asp) + 24 tRNA (Glu) + PAS_chr1-1_0072_peptide | cytoplasm | - | - | -
PAS_chr1-1_0072_folding_c: PAS_chr1-1_0072 folding into c | PAS_chr1-1_0072_peptide => PAS_chr1-1_0072_folding | cytoplasm | - | - | -
FBA2_no_1_fwd_complex_formation | PAS_chr1-1_0072_folding => FBA2_no_1_fwd_complex | cytoplasm | - | - | -
FBA2_no_1_rvs_complex_formation | PAS_chr1-1_0072_folding => FBA2_no_1_rvs_complex | cytoplasm | - | - | -
FBA3_no_1_fwd_complex_formation | PAS_chr1-1_0072_folding => FBA3_no_1_fwd_complex | cytoplasm | - | - | -
FBA3_no_1_rvs_complex_formation | PAS_chr1-1_0072_folding => FBA3_no_1_rvs_complex | cytoplasm | - | - | -
FBA_no_1_fwd_complex_formation | PAS_chr1-1_0072_folding => FBA_no_1_fwd_complex | cytoplasm | - | - | -
FBA_no_1_rvs_complex_formation | PAS_chr1-1_0072_folding => FBA_no_1_rvs_complex | cytoplasm | - | - | -
FBAx_no_1_fwd_complex_formation | PAS_chr1-1_0072_folding => FBAx_no_1_fwd_complex | cytoplasm | - | - | -
FBAx_no_1_rvs_complex_formation | PAS_chr1-1_0072_folding => FBAx_no_1_rvs_complex | cytoplasm | - | - | -
FBA3x_no_1_fwd_complex_formation | PAS_chr1-1_0072_folding => FBA3x_no_1_fwd_complex | cytoplasm | - | - | -
FBA3x_no_1_rvs_complex_formation | PAS_chr1-1_0072_folding => FBA3x_no_1_rvs_complex | cytoplasm | - | - | -
PAS_chr1-1_0072_misfold_c: PAS_chr1-1_0072 Misfolding | PAS_chr1-1_0072_folding => PAS_chr1-1_0072_misfolding | cytoplasm | - | - | -
PAS_chr1-1_0072_degradation_misfolding_c: PAS_chr1-1_0072 Misfolding | PAS_chr1-1_0072_misfolding => PAS_chr1-1_0072_subunit | cytoplasm | - | - | -
r_PAS_chr1-1_0072_subunit_degradation | 469 H2O + 469 ATP + PAS_chr1-1_0072_subunit => 469 H+ + 469 Phosphate + 12 L-Glutamine + 24 L-Glutamate + 469 ADP + 8 L-Methionine + 22 L-Serine + 35 L-Alanine + 21 L-Aspartate + 29 Glycine + 20 L-Asparagine + 11 L-Arginine + 3 L-Tryptophan + 16 L-Phenylalanine + 28 L-Lysine + 14 L-Tyrosine + 15 L-Threonine + 3 L-Cysteine + 29 L-Leucine + 11 L-Histidine + 26 L-Valine + 16 L-Proline + 19 L-Isoleucine | cytoplasm | - | - | -
r_PAS_chr1-1_0079_peptide_translation | 1674 H2O + 837 ATP + 837 GTP + 18 L-Tyrosyl-tRNA(Tyr) + 14 L-Alanyl-tRNA(Ala) + 10 L-Arginyl-tRNA(Arg) + 24 L-Asparaginyl-tRNA(Asn) + 5 L-Cysteinyl-tRNA(Cys) + 16 L-Glutaminyl-tRNA(Gln) + 13 Glycyl-tRNA(Gly) + 4 L-Histidyl-tRNA(His) + 34 L-Isoleucyl-tRNA(Ile) + 57 L-Leucyl-tRNA(Leu) + 34 L-Lysine-tRNA (Lys) + 8 L-Methionyl-tRNA (Met) + 19 L-Phenylalanyl-tRNA(Phe) + 6 L-Prolyl-tRNA(Pro) + 36 L-Seryl-tRNA(Ser) + 23 L-Threonyl-tRNA(Thr) + 7 L-Tryptophanyl-tRNA(Trp) + 20 L-Valyl-tRNA(Val) + 30 L-Aspartyl-tRNA(Asp) + 40 L-Glutamyl-tRNA(Glu) => 1674 H+ + 1674 Phosphate + 837 ADP + 837 GDP + 18 tRNA(Tyr) + 14 tRNA(Ala) + 10 tRNA(Arg) + 24 tRNA(Asn) + 5 tRNA(Cys) + 16 tRNA(Gln) + 13 tRNA(Gly) + 4 tRNA(His) + 34 tRNA(Ile) + 57 tRNA(Leu) + 34 tRNA(Lys) + 8 tRNA(Met) + 19 tRNA(Phe) + 6 tRNA(Pro) + 36 tRNA(Ser) + 23 tRNA(Thr) + 7 tRNA(Trp) + 20 tRNA(Val) + 30 tRNA(Asp) + 40 tRNA (Glu) + PAS_chr1-1_0079_peptide | cytoplasm | - | - | -
PAS_chr1-1_0079_folding_c: PAS_chr1-1_0079 folding into c | PAS_chr1-1_0079_peptide => PAS_chr1-1_0079_folding | cytoplasm | - | - | -
NTP1_no_5_fwd_complex_formation | PAS_chr1-1_0079_folding => NTP1_no_5_fwd_complex | cytoplasm | - | - | -
PAS_chr1-1_0079_misfold_c: PAS_chr1-1_0079 Misfolding | PAS_chr1-1_0079_folding => PAS_chr1-1_0079_misfolding | cytoplasm | - | - | -
PAS_chr1-1_0079_degradation_misfolding_c: PAS_chr1-1_0079 Misfolding | PAS_chr1-1_0079_misfolding => PAS_chr1-1_0079_subunit | cytoplasm | - | - | -
r_PAS_chr1-1_0079_subunit_degradation | 542 H2O + 542 ATP + PAS_chr1-1_0079_subunit => 542 H+ + 542 Phosphate + 16 L-Glutamine + 40 L-Glutamate + 542 ADP + 8 L-Methionine + 36 L-Serine + 14 L-Alanine + 30 L-Aspartate + 13 Glycine + 24 L-Asparagine + 10 L-Arginine + 7 L-Tryptophan + 19 L-Phenylalanine + 34 L-Lysine + 18 L-Tyrosine + 23 L-Threonine + 5 L-Cysteine + 57 L-Leucine + 4 L-Histidine + 20 L-Valine + 6 L-Proline + 34 L-Isoleucine | cytoplasm | - | - | -
r_PAS_chr1-1_0081_peptide_translation | 1290 H2O + 645 ATP + 645 GTP + 12 L-Tyrosyl-tRNA(Tyr) + 23 L-Alanyl-tRNA(Ala) + 15 L-Arginyl-tRNA(Arg) + 15 L-Asparaginyl-tRNA(Asn) + 5 L-Cysteinyl-tRNA(Cys) + 18 L-Glutaminyl-tRNA(Gln) + 33 Glycyl-tRNA(Gly) + 7 L-Histidyl-tRNA(His) + 25 L-Isoleucyl-tRNA(Ile) + 30 L-Leucyl-tRNA(Leu) + 16 L-Lysine-tRNA (Lys) + 12 L-Methionyl-tRNA (Met) + 11 L-Phenylalanyl-tRNA(Phe) + 13 L-Prolyl-tRNA(Pro) + 22 L-Seryl-tRNA(Ser) + 18 L-Threonyl-tRNA(Thr) + 3 L-Tryptophanyl-tRNA(Trp) + 28 L-Valyl-tRNA(Val) + 4 L-Aspartyl-tRNA(Asp) + 12 L-Glutamyl-tRNA(Glu) => 1290 H+ + 1290 Phosphate + 645 ADP + 645 GDP + 12 tRNA(Tyr) + 23 tRNA(Ala) + 15 tRNA(Arg) + 15 tRNA(Asn) + 5 tRNA(Cys) + 18 tRNA(Gln) + 33 tRNA(Gly) + 7 tRNA(His) + 25 tRNA(Ile) + 30 tRNA(Leu) + 16 tRNA(Lys) + 12 tRNA(Met) + 11 tRNA(Phe) + 13 tRNA(Pro) + 22 tRNA(Ser) + 18 tRNA(Thr) + 3 tRNA(Trp) + 28 tRNA(Val) + 4 tRNA(Asp) + 12 tRNA (Glu) + PAS_chr1-1_0081_peptide | cytoplasm | - | - | -
PAS_chr1-1_0081_Post_translation_PSTA_sec_RAC_complex | PAS_chr1-1_0081_peptide => PAS_chr1-1_0081_translocate_1 | cytoplasm | - | - | -
PAS_chr1-1_0081_Post_translation_PSTA_sec_Ssa1_Ydj1_Snl1_complex | H2O + ATP + PAS_chr1-1_0081_translocate_1 => H+ + Phosphate + ADP + PAS_chr1-1_0081_translocate_2 | cytoplasm | - | - | -
PAS_chr1-1_0081_Post_translation_PSTA_sec_SEC61SEC63C_complex | PAS_chr1-1_0081_translocate_2 => PAS_chr1-1_0081_translocate_3 | cytoplasm | - | - | -
r_PAS_chr1-1_0103_peptide_translation | 1226 H2O + 613 ATP + 613 GTP + 11 L-Tyrosyl-tRNA(Tyr) + 16 L-Alanyl-tRNA(Ala) + 11 L-Arginyl-tRNA(Arg) + 9 L-Asparaginyl-tRNA(Asn) + 6 L-Cysteinyl-tRNA(Cys) + 16 L-Glutaminyl-tRNA(Gln) + 18 Glycyl-tRNA(Gly) + 9 L-Histidyl-tRNA(His) + 23 L-Isoleucyl-tRNA(Ile) + 23 L-Leucyl-tRNA(Leu) + 13 L-Lysine-tRNA (Lys) + 5 L-Methionyl-tRNA (Met) + 17 L-Phenylalanyl-tRNA(Phe) + 24 L-Prolyl-tRNA(Pro) + 24 L-Seryl-tRNA(Ser) + 22 L-Threonyl-tRNA(Thr) + 10 L-Tryptophanyl-tRNA(Trp) + 13 L-Valyl-tRNA(Val) + 21 L-Aspartyl-tRNA(Asp) + 15 L-Glutamyl-tRNA(Glu) => 1226 H+ + 1226 Phosphate + 613 ADP + 613 GDP + 11 tRNA(Tyr) + 16 tRNA(Ala) + 11 tRNA(Arg) + 9 tRNA(Asn) + 6 tRNA(Cys) + 16 tRNA(Gln) + 18 tRNA(Gly) + 9 tRNA(His) + 23 tRNA(Ile) + 23 tRNA(Leu) + 13 tRNA(Lys) + 5 tRNA(Met) + 17 tRNA(Phe) + 24 tRNA(Pro) + 24 tRNA(Ser) + 22 tRNA(Thr) + 10 tRNA(Trp) + 13 tRNA(Val) + 21 tRNA(Asp) + 15 tRNA (Glu) + PAS_chr1-1_0103_peptide | cytoplasm | - | - | -
PAS_chr1-1_0103_co_translation_TC_sec_SRPC_complex: PAS_chr1-1_0103 signal peptide recognition | PAS_chr1-1_0103_peptide => PAS_chr1-1_0103_translocate_1 | cytoplasm | - | - | -
PAS_chr1-1_0103_co_translation_TC_sec_SRC_complex: PAS_chr1-1_0103 signal peptide recognition | PAS_chr1-1_0103_translocate_1 => PAS_chr1-1_0103_translocate_2 | cytoplasm | - | - | -
PAS_chr1-1_0103_co_translation_TC_sec_SEC61C_complex: Biding of PAS_chr1-1_0103-SRPC-SRC to the translocator SEC61C SRCPC and SRC dissociation | 2 H2O + 2 GTP + PAS_chr1-1_0103_translocate_2 => H+ + 2 Phosphate + 2 GDP + PAS_chr1-1_0103_translocate_3 | cytoplasm | - | - | -
PAS_chr1-1_0103_co_translation_TC_sec_SSH1C_complex: Biding of PAS_chr1-1_0103-SRPC-SRC to the translocator SEC61C alternative SRCPC and SRC dissociation | 2 H2O + 2 GTP + PAS_chr1-1_0103_translocate_2 => H+ + 2 Phosphate + 2 GDP + PAS_chr1-1_0103_translocate_3 | cytoplasm | - | - | -
r_PAS_chr1-1_0107_peptide_translation | 1834 H2O + 917 ATP + 917 GTP + 17 L-Tyrosyl-tRNA(Tyr) + 40 L-Alanyl-tRNA(Ala) + 14 L-Arginyl-tRNA(Arg) + 21 L-Asparaginyl-tRNA(Asn) + 5 L-Cysteinyl-tRNA(Cys) + 18 L-Glutaminyl-tRNA(Gln) + 52 Glycyl-tRNA(Gly) + 4 L-Histidyl-tRNA(His) + 29 L-Isoleucyl-tRNA(Ile) + 30 L-Leucyl-tRNA(Leu) + 33 L-Lysine-tRNA (Lys) + 8 L-Methionyl-tRNA (Met) + 20 L-Phenylalanyl-tRNA(Phe) + 16 L-Prolyl-tRNA(Pro) + 36 L-Seryl-tRNA(Ser) + 18 L-Threonyl-tRNA(Thr) + 6 L-Tryptophanyl-tRNA(Trp) + 38 L-Valyl-tRNA(Val) + 18 L-Aspartyl-tRNA(Asp) + 35 L-Glutamyl-tRNA(Glu) => 1834 H+ + 1834 Phosphate + 917 ADP + 917 GDP + 17 tRNA(Tyr) + 40 tRNA(Ala) + 14 tRNA(Arg) + 21 tRNA(Asn) + 5 tRNA(Cys) + 18 tRNA(Gln) + 52 tRNA(Gly) + 4 tRNA(His) + 29 tRNA(Ile) + 30 tRNA(Leu) + 33 tRNA(Lys) + 8 tRNA(Met) + 20 tRNA(Phe) + 16 tRNA(Pro) + 36 tRNA(Ser) + 18 tRNA(Thr) + 6 tRNA(Trp) + 38 tRNA(Val) + 18 tRNA(Asp) + 35 tRNA (Glu) + PAS_chr1-1_0107_peptide | cytoplasm | - | - | -
PAS_chr1-1_0107_folding_c: PAS_chr1-1_0107 folding into c | PAS_chr1-1_0107_peptide => PAS_chr1-1_0107_folding | cytoplasm | - | - | -
GLUDyi_no_1_fwd_complex_formation | PAS_chr1-1_0107_folding => GLUDyi_no_1_fwd_complex | cytoplasm | - | - | -
PAS_chr1-1_0107_misfold_c: PAS_chr1-1_0107 Misfolding | PAS_chr1-1_0107_folding => PAS_chr1-1_0107_misfolding | cytoplasm | - | - | -
PAS_chr1-1_0107_degradation_misfolding_c: PAS_chr1-1_0107 Misfolding | PAS_chr1-1_0107_misfolding => PAS_chr1-1_0107_subunit | cytoplasm | - | - | -
r_PAS_chr1-1_0107_subunit_degradation | 594 H2O + 594 ATP + PAS_chr1-1_0107_subunit => 594 H+ + 594 Phosphate + 18 L-Glutamine + 35 L-Glutamate + 594 ADP + 8 L-Methionine + 36 L-Serine + 40 L-Alanine + 18 L-Aspartate + 52 Glycine + 21 L-Asparagine + 14 L-Arginine + 6 L-Tryptophan + 20 L-Phenylalanine + 33 L-Lysine + 17 L-Tyrosine + 18 L-Threonine + 5 L-Cysteine + 30 L-Leucine + 4 L-Histidine + 38 L-Valine + 16 L-Proline + 29 L-Isoleucine | cytoplasm | - | - | -
r_PAS_chr1-1_0111_peptide_translation | 2850 H2O + 1425 ATP + 1425 GTP + 29 L-Tyrosyl-tRNA(Tyr) + 53 L-Alanyl-tRNA(Ala) + 36 L-Arginyl-tRNA(Arg) + 28 L-Asparaginyl-tRNA(Asn) + 9 L-Cysteinyl-tRNA(Cys) + 26 L-Glutaminyl-tRNA(Gln) + 47 Glycyl-tRNA(Gly) + 21 L-Histidyl-tRNA(His) + 33 L-Isoleucyl-tRNA(Ile) + 74 L-Leucyl-tRNA(Leu) + 41 L-Lysine-tRNA (Lys) + 8 L-Methionyl-tRNA (Met) + 22 L-Phenylalanyl-tRNA(Phe) + 30 L-Prolyl-tRNA(Pro) + 52 L-Seryl-tRNA(Ser) + 48 L-Threonyl-tRNA(Thr) + 10 L-Tryptophanyl-tRNA(Trp) + 60 L-Valyl-tRNA(Val) + 38 L-Aspartyl-tRNA(Asp) + 47 L-Glutamyl-tRNA(Glu) => 2850 H+ + 2850 Phosphate + 1425 ADP + 1425 GDP + 29 tRNA(Tyr) + 53 tRNA(Ala) + 36 tRNA(Arg) + 28 tRNA(Asn) + 9 tRNA(Cys) + 26 tRNA(Gln) + 47 tRNA(Gly) + 21 tRNA(His) + 33 tRNA(Ile) + 74 tRNA(Leu) + 41 tRNA(Lys) + 8 tRNA(Met) + 22 tRNA(Phe) + 30 tRNA(Pro) + 52 tRNA(Ser) + 48 tRNA(Thr) + 10 tRNA(Trp) + 60 tRNA(Val) + 38 tRNA(Asp) + 47 tRNA (Glu) + PAS_chr1-1_0111_peptide | cytoplasm | - | - | -
PAS_chr1-1_0111_folding_c: PAS_chr1-1_0111 folding into c | PAS_chr1-1_0111_peptide => PAS_chr1-1_0111_folding | cytoplasm | - | - | -
AMPTASECG_no_4_fwd_complex_formation | PAS_chr1-1_0111_folding => AMPTASECG_no_4_fwd_complex | cytoplasm | - | - | -
PAS_chr1-1_0111_misfold_c: PAS_chr1-1_0111 Misfolding | PAS_chr1-1_0111_folding => PAS_chr1-1_0111_misfolding | cytoplasm | - | - | -
PAS_chr1-1_0111_degradation_misfolding_c: PAS_chr1-1_0111 Misfolding | PAS_chr1-1_0111_misfolding => PAS_chr1-1_0111_subunit | cytoplasm | - | - | -
r_PAS_chr1-1_0111_subunit_degradation | 924 H2O + 924 ATP + PAS_chr1-1_0111_subunit => 924 H+ + 924 Phosphate + 26 L-Glutamine + 47 L-Glutamate + 924 ADP + 8 L-Methionine + 52 L-Serine + 53 L-Alanine + 38 L-Aspartate + 47 Glycine + 28 L-Asparagine + 36 L-Arginine + 10 L-Tryptophan + 22 L-Phenylalanine + 41 L-Lysine + 29 L-Tyrosine + 48 L-Threonine + 9 L-Cysteine + 74 L-Leucine + 21 L-Histidine + 60 L-Valine + 30 L-Proline + 33 L-Isoleucine | cytoplasm | - | - | -
r_PAS_chr1-1_0114_peptide_translation | 1478 H2O + 739 ATP + 739 GTP + 12 L-Tyrosyl-tRNA(Tyr) + 21 L-Alanyl-tRNA(Ala) + 12 L-Arginyl-tRNA(Arg) + 17 L-Asparaginyl-tRNA(Asn) + 8 L-Cysteinyl-tRNA(Cys) + 8 L-Glutaminyl-tRNA(Gln) + 28 Glycyl-tRNA(Gly) + 7 L-Histidyl-tRNA(His) + 27 L-Isoleucyl-tRNA(Ile) + 36 L-Leucyl-tRNA(Leu) + 31 L-Lysine-tRNA (Lys) + 7 L-Methionyl-tRNA (Met) + 16 L-Phenylalanyl-tRNA(Phe) + 7 L-Prolyl-tRNA(Pro) + 26 L-Seryl-tRNA(Ser) + 16 L-Threonyl-tRNA(Thr) + 5 L-Tryptophanyl-tRNA(Trp) + 33 L-Valyl-tRNA(Val) + 30 L-Aspartyl-tRNA(Asp) + 22 L-Glutamyl-tRNA(Glu) => 1478 H+ + 1478 Phosphate + 739 ADP + 739 GDP + 12 tRNA(Tyr) + 21 tRNA(Ala) + 12 tRNA(Arg) + 17 tRNA(Asn) + 8 tRNA(Cys) + 8 tRNA(Gln) + 28 tRNA(Gly) + 7 tRNA(His) + 27 tRNA(Ile) + 36 tRNA(Leu) + 31 tRNA(Lys) + 7 tRNA(Met) + 16 tRNA(Phe) + 7 tRNA(Pro) + 26 tRNA(Ser) + 16 tRNA(Thr) + 5 tRNA(Trp) + 33 tRNA(Val) + 30 tRNA(Asp) + 22 tRNA (Glu) + PAS_chr1-1_0114_peptide | cytoplasm | - | - | -
PAS_chr1-1_0114_folding_c: PAS_chr1-1_0114 folding into c | PAS_chr1-1_0114_peptide => PAS_chr1-1_0114_folding | cytoplasm | - | - | -
NTP1_no_6_fwd_complex_formation | PAS_chr1-1_0114_folding => NTP1_no_6_fwd_complex | cytoplasm | - | - | -
PAS_chr1-1_0114_misfold_c: PAS_chr1-1_0114 Misfolding | PAS_chr1-1_0114_folding => PAS_chr1-1_0114_misfolding | cytoplasm | - | - | -
PAS_chr1-1_0114_degradation_misfolding_c: PAS_chr1-1_0114 Misfolding | PAS_chr1-1_0114_misfolding => PAS_chr1-1_0114_subunit | cytoplasm | - | - | -
r_PAS_chr1-1_0114_subunit_degradation | 478 H2O + 478 ATP + PAS_chr1-1_0114_subunit => 478 H+ + 478 Phosphate + 8 L-Glutamine + 22 L-Glutamate + 478 ADP + 7 L-Methionine + 26 L-Serine + 21 L-Alanine + 30 L-Aspartate + 28 Glycine + 17 L-Asparagine + 12 L-Arginine + 5 L-Tryptophan + 16 L-Phenylalanine + 31 L-Lysine + 12 L-Tyrosine + 16 L-Threonine + 8 L-Cysteine + 36 L-Leucine + 7 L-Histidine + 33 L-Valine + 7 L-Proline + 27 L-Isoleucine | cytoplasm | - | - | -
r_PAS_chr1-1_0117_peptide_translation | 4890 H2O + 2445 ATP + 2445 GTP + 12 L-Tyrosyl-tRNA(Tyr) + 97 L-Alanyl-tRNA(Ala) + 60 L-Arginyl-tRNA(Arg) + 40 L-Asparaginyl-tRNA(Asn) + 14 L-Cysteinyl-tRNA(Cys) + 35 L-Glutaminyl-tRNA(Gln) + 75 Glycyl-tRNA(Gly) + 23 L-Histidyl-tRNA(His) + 87 L-Isoleucyl-tRNA(Ile) + 133 L-Leucyl-tRNA(Leu) + 62 L-Lysine-tRNA (Lys) + 22 L-Methionyl-tRNA (Met) + 57 L-Phenylalanyl-tRNA(Phe) + 48 L-Prolyl-tRNA(Pro) + 111 L-Seryl-tRNA(Ser) + 81 L-Threonyl-tRNA(Thr) + 18 L-Tryptophanyl-tRNA(Trp) + 103 L-Valyl-tRNA(Val) + 80 L-Aspartyl-tRNA(Asp) + 64 L-Glutamyl-tRNA(Glu) => 4890 H+ + 4890 Phosphate + 2445 ADP + 2445 GDP + 12 tRNA(Tyr) + 97 tRNA(Ala) + 60 tRNA(Arg) + 40 tRNA(Asn) + 14 tRNA(Cys) + 35 tRNA(Gln) + 75 tRNA(Gly) + 23 tRNA(His) + 87 tRNA(Ile) + 133 tRNA(Leu) + 62 tRNA(Lys) + 22 tRNA(Met) + 57 tRNA(Phe) + 48 tRNA(Pro) + 111 tRNA(Ser) + 81 tRNA(Thr) + 18 tRNA(Trp) + 103 tRNA(Val) + 80 tRNA(Asp) + 64 tRNA (Glu) + PAS_chr1-1_0117_peptide | cytoplasm | - | - | -
PAS_chr1-1_0117_Post_translation_PSTA_sec_RAC_complex | PAS_chr1-1_0117_peptide => PAS_chr1-1_0117_translocate_1 | cytoplasm | - | - | -
PAS_chr1-1_0117_Post_translation_PSTA_sec_Ssa1_Ydj1_Snl1_complex | H2O + ATP + PAS_chr1-1_0117_translocate_1 => H+ + Phosphate + ADP + PAS_chr1-1_0117_translocate_2 | cytoplasm | - | - | -
PAS_chr1-1_0117_Post_translation_PSTA_sec_SEC61SEC63C_complex | PAS_chr1-1_0117_translocate_2 => PAS_chr1-1_0117_translocate_3 | cytoplasm | - | - | -
r_PAS_chr1-1_0124_peptide_translation | 374 H2O + 187 ATP + 187 GTP + 5 L-Tyrosyl-tRNA(Tyr) + 4 L-Alanyl-tRNA(Ala) + 6 L-Arginyl-tRNA(Arg) + 7 L-Asparaginyl-tRNA(Asn) + 3 L-Cysteinyl-tRNA(Cys) + 5 L-Glutaminyl-tRNA(Gln) + 3 Glycyl-tRNA(Gly) + 4 L-Histidyl-tRNA(His) + 4 L-Isoleucyl-tRNA(Ile) + 8 L-Leucyl-tRNA(Leu) + 6 L-Lysine-tRNA (Lys) + 3 L-Methionyl-tRNA (Met) + 2 L-Phenylalanyl-tRNA(Phe) + 4 L-Prolyl-tRNA(Pro) + 8 L-Seryl-tRNA(Ser) + L-Threonyl-tRNA(Thr) + L-Tryptophanyl-tRNA(Trp) + 5 L-Valyl-tRNA(Val) + 8 L-Aspartyl-tRNA(Asp) + 6 L-Glutamyl-tRNA(Glu) => 374 H+ + 374 Phosphate + 187 ADP + 187 GDP + 5 tRNA(Tyr) + 4 tRNA(Ala) + 6 tRNA(Arg) + 7 tRNA(Asn) + 3 tRNA(Cys) + 5 tRNA(Gln) + 3 tRNA(Gly) + 4 tRNA(His) + 4 tRNA(Ile) + 8 tRNA(Leu) + 6 tRNA(Lys) + 3 tRNA(Met) + 2 tRNA(Phe) + 4 tRNA(Pro) + 8 tRNA(Ser) + tRNA(Thr) + tRNA(Trp) + 5 tRNA(Val) + 8 tRNA(Asp) + 6 tRNA (Glu) + PAS_chr1-1_0124_peptide | cytoplasm | - | - | -
r_PAS_chr1-1_0127_peptide_translation | 1558 H2O + 779 ATP + 779 GTP + 18 L-Tyrosyl-tRNA(Tyr) + 29 L-Alanyl-tRNA(Ala) + 8 L-Arginyl-tRNA(Arg) + 11 L-Asparaginyl-tRNA(Asn) + 2 L-Cysteinyl-tRNA(Cys) + 6 L-Glutaminyl-tRNA(Gln) + 33 Glycyl-tRNA(Gly) + 12 L-Histidyl-tRNA(His) + 23 L-Isoleucyl-tRNA(Ile) + 43 L-Leucyl-tRNA(Leu) + 23 L-Lysine-tRNA (Lys) + 7 L-Methionyl-tRNA (Met) + 14 L-Phenylalanyl-tRNA(Phe) + 13 L-Prolyl-tRNA(Pro) + 34 L-Seryl-tRNA(Ser) + 21 L-Threonyl-tRNA(Thr) + 4 L-Tryptophanyl-tRNA(Trp) + 37 L-Valyl-tRNA(Val) + 25 L-Aspartyl-tRNA(Asp) + 26 L-Glutamyl-tRNA(Glu) => 1558 H+ + 1558 Phosphate + 779 ADP + 779 GDP + 18 tRNA(Tyr) + 29 tRNA(Ala) + 8 tRNA(Arg) + 11 tRNA(Asn) + 2 tRNA(Cys) + 6 tRNA(Gln) + 33 tRNA(Gly) + 12 tRNA(His) + 23 tRNA(Ile) + 43 tRNA(Leu) + 23 tRNA(Lys) + 7 tRNA(Met) + 14 tRNA(Phe) + 13 tRNA(Pro) + 34 tRNA(Ser) + 21 tRNA(Thr) + 4 tRNA(Trp) + 37 tRNA(Val) + 25 tRNA(Asp) + 26 tRNA (Glu) + PAS_chr1-1_0127_peptide | cytoplasm | - | - | -
PAS_chr1-1_0127_co_translation_TC_sec_SRPC_complex: PAS_chr1-1_0127 signal peptide recognition | PAS_chr1-1_0127_peptide => PAS_chr1-1_0127_translocate_1 | cytoplasm | - | - | -
PAS_chr1-1_0127_co_translation_TC_sec_SRC_complex: PAS_chr1-1_0127 signal peptide recognition | PAS_chr1-1_0127_translocate_1 => PAS_chr1-1_0127_translocate_2 | cytoplasm | - | - | -
PAS_chr1-1_0127_co_translation_TC_sec_SEC61C_complex: Biding of PAS_chr1-1_0127-SRPC-SRC to the translocator SEC61C SRCPC and SRC dissociation | 2 H2O + 2 GTP + PAS_chr1-1_0127_translocate_2 => H+ + 2 Phosphate + 2 GDP + PAS_chr1-1_0127_translocate_3 | cytoplasm | - | - | -
PAS_chr1-1_0127_co_translation_TC_sec_SSH1C_complex: Biding of PAS_chr1-1_0127-SRPC-SRC to the translocator SEC61C alternative SRCPC and SRC dissociation | 2 H2O + 2 GTP + PAS_chr1-1_0127_translocate_2 => H+ + 2 Phosphate + 2 GDP + PAS_chr1-1_0127_translocate_3 | cytoplasm | - | - | -
r_PAS_chr1-1_0129_peptide_translation | 1610 H2O + 805 ATP + 805 GTP + 15 L-Tyrosyl-tRNA(Tyr) + 16 L-Alanyl-tRNA(Ala) + 15 L-Arginyl-tRNA(Arg) + 26 L-Asparaginyl-tRNA(Asn) + 8 L-Cysteinyl-tRNA(Cys) + 15 L-Glutaminyl-tRNA(Gln) + 19 Glycyl-tRNA(Gly) + 20 L-Histidyl-tRNA(His) + 27 L-Isoleucyl-tRNA(Ile) + 36 L-Leucyl-tRNA(Leu) + 26 L-Lysine-tRNA (Lys) + 6 L-Methionyl-tRNA (Met) + 20 L-Phenylalanyl-tRNA(Phe) + 23 L-Prolyl-tRNA(Pro) + 27 L-Seryl-tRNA(Ser) + 19 L-Threonyl-tRNA(Thr) + 10 L-Tryptophanyl-tRNA(Trp) + 23 L-Valyl-tRNA(Val) + 28 L-Aspartyl-tRNA(Asp) + 23 L-Glutamyl-tRNA(Glu) => 1610 H+ + 1610 Phosphate + 805 ADP + 805 GDP + 15 tRNA(Tyr) + 16 tRNA(Ala) + 15 tRNA(Arg) + 26 tRNA(Asn) + 8 tRNA(Cys) + 15 tRNA(Gln) + 19 tRNA(Gly) + 20 tRNA(His) + 27 tRNA(Ile) + 36 tRNA(Leu) + 26 tRNA(Lys) + 6 tRNA(Met) + 20 tRNA(Phe) + 23 tRNA(Pro) + 27 tRNA(Ser) + 19 tRNA(Thr) + 10 tRNA(Trp) + 23 tRNA(Val) + 28 tRNA(Asp) + 23 tRNA (Glu) + PAS_chr1-1_0129_peptide | cytoplasm | - | - | -
r_PAS_chr1-1_0132_peptide_translation | 1234 H2O + 617 ATP + 617 GTP + 8 L-Tyrosyl-tRNA(Tyr) + 30 L-Alanyl-tRNA(Ala) + 14 L-Arginyl-tRNA(Arg) + 9 L-Asparaginyl-tRNA(Asn) + 2 L-Cysteinyl-tRNA(Cys) + 10 L-Glutaminyl-tRNA(Gln) + 29 Glycyl-tRNA(Gly) + 13 L-Histidyl-tRNA(His) + 18 L-Isoleucyl-tRNA(Ile) + 30 L-Leucyl-tRNA(Leu) + 8 L-Lysine-tRNA (Lys) + 9 L-Methionyl-tRNA (Met) + 11 L-Phenylalanyl-tRNA(Phe) + 18 L-Prolyl-tRNA(Pro) + 23 L-Seryl-tRNA(Ser) + 15 L-Threonyl-tRNA(Thr) + 27 L-Valyl-tRNA(Val) + 17 L-Aspartyl-tRNA(Asp) + 17 L-Glutamyl-tRNA(Glu) => 1234 H+ + 1234 Phosphate + 617 ADP + 617 GDP + 8 tRNA(Tyr) + 30 tRNA(Ala) + 14 tRNA(Arg) + 9 tRNA(Asn) + 2 tRNA(Cys) + 10 tRNA(Gln) + 29 tRNA(Gly) + 13 tRNA(His) + 18 tRNA(Ile) + 30 tRNA(Leu) + 8 tRNA(Lys) + 9 tRNA(Met) + 11 tRNA(Phe) + 18 tRNA(Pro) + 23 tRNA(Ser) + 15 tRNA(Thr) + 27 tRNA(Val) + 17 tRNA(Asp) + 17 tRNA (Glu) + PAS_chr1-1_0132_peptide | cytoplasm | - | - | -
PAS_chr1-1_0132_folding_c: PAS_chr1-1_0132 folding into c | PAS_chr1-1_0132_peptide => PAS_chr1-1_0132_folding | cytoplasm | - | - | -
PUNP1m_no_1_fwd_complex_formation | PAS_chr1-1_0132_folding => PUNP1m_no_1_fwd_complex | cytoplasm | - | - | -
PUNP1m_no_1_rvs_complex_formation | PAS_chr1-1_0132_folding => PUNP1m_no_1_rvs_complex | cytoplasm | - | - | -
PUNP3m_no_1_fwd_complex_formation | PAS_chr1-1_0132_folding => PUNP3m_no_1_fwd_complex | cytoplasm | - | - | -
PUNP3m_no_1_rvs_complex_formation | PAS_chr1-1_0132_folding => PUNP3m_no_1_rvs_complex | cytoplasm | - | - | -
PUNP7_no_1_fwd_complex_formation | PAS_chr1-1_0132_folding => PUNP7_no_1_fwd_complex | cytoplasm | - | - | -
PUNP7_no_1_rvs_complex_formation | PAS_chr1-1_0132_folding => PUNP7_no_1_rvs_complex | cytoplasm | - | - | -
TMDPP_no_1_fwd_complex_formation | PAS_chr1-1_0132_folding => TMDPP_no_1_fwd_complex | cytoplasm | - | - | -
TMDPP_no_1_rvs_complex_formation | PAS_chr1-1_0132_folding => TMDPP_no_1_rvs_complex | cytoplasm | - | - | -
NP1_no_1_fwd_complex_formation | PAS_chr1-1_0132_folding => NP1_no_1_fwd_complex | cytoplasm | - | - | -
NP1_no_1_rvs_complex_formation | PAS_chr1-1_0132_folding => NP1_no_1_rvs_complex | cytoplasm | - | - | -
DURIPP_no_1_fwd_complex_formation | PAS_chr1-1_0132_folding => DURIPP_no_1_fwd_complex | cytoplasm | - | - | -
DURIPP_no_1_rvs_complex_formation | PAS_chr1-1_0132_folding => DURIPP_no_1_rvs_complex | cytoplasm | - | - | -
PUNP1_no_1_fwd_complex_formation | PAS_chr1-1_0132_folding => PUNP1_no_1_fwd_complex | cytoplasm | - | - | -
PUNP1_no_1_rvs_complex_formation | PAS_chr1-1_0132_folding => PUNP1_no_1_rvs_complex | cytoplasm | - | - | -
PUNP2_no_1_fwd_complex_formation | PAS_chr1-1_0132_folding => PUNP2_no_1_fwd_complex | cytoplasm | - | - | -
PUNP2_no_1_rvs_complex_formation | PAS_chr1-1_0132_folding => PUNP2_no_1_rvs_complex | cytoplasm | - | - | -
PUNP3_no_1_fwd_complex_formation | PAS_chr1-1_0132_folding => PUNP3_no_1_fwd_complex | cytoplasm | - | - | -
PUNP3_no_1_rvs_complex_formation | PAS_chr1-1_0132_folding => PUNP3_no_1_rvs_complex | cytoplasm | - | - | -
PUNP4_no_1_fwd_complex_formation | PAS_chr1-1_0132_folding => PUNP4_no_1_fwd_complex | cytoplasm | - | - | -
PUNP4_no_1_rvs_complex_formation | PAS_chr1-1_0132_folding => PUNP4_no_1_rvs_complex | cytoplasm | - | - | -
PUNP5_no_1_fwd_complex_formation | PAS_chr1-1_0132_folding => PUNP5_no_1_fwd_complex | cytoplasm | - | - | -
PUNP5_no_1_rvs_complex_formation | PAS_chr1-1_0132_folding => PUNP5_no_1_rvs_complex | cytoplasm | - | - | -
PUNP6_no_1_fwd_complex_formation | PAS_chr1-1_0132_folding => PUNP6_no_1_fwd_complex | cytoplasm | - | - | -
PUNP6_no_1_rvs_complex_formation | PAS_chr1-1_0132_folding => PUNP6_no_1_rvs_complex | cytoplasm | - | - | -
PAS_chr1-1_0132_misfold_c: PAS_chr1-1_0132 Misfolding | PAS_chr1-1_0132_folding => PAS_chr1-1_0132_misfolding | cytoplasm | - | - | -
PAS_chr1-1_0132_degradation_misfolding_c: PAS_chr1-1_0132 Misfolding | PAS_chr1-1_0132_misfolding => PAS_chr1-1_0132_subunit | cytoplasm | - | - | -
r_PAS_chr1-1_0132_subunit_degradation | 399 H2O + 399 ATP + PAS_chr1-1_0132_subunit => 399 H+ + 399 Phosphate + 10 L-Glutamine + 17 L-Glutamate + 399 ADP + 9 L-Methionine + 23 L-Serine + 30 L-Alanine + 17 L-Aspartate + 29 Glycine + 9 L-Asparagine + 14 L-Arginine + 11 L-Phenylalanine + 8 L-Lysine + 8 L-Tyrosine + 15 L-Threonine + 2 L-Cysteine + 30 L-Leucine + 13 L-Histidine + 27 L-Valine + 18 L-Proline + 18 L-Isoleucine | cytoplasm | - | - | -
r_PAS_chr1-1_0155_peptide_translation | 886 H2O + 443 ATP + 443 GTP + 5 L-Tyrosyl-tRNA(Tyr) + 16 L-Alanyl-tRNA(Ala) + 7 L-Arginyl-tRNA(Arg) + 6 L-Asparaginyl-tRNA(Asn) + L-Cysteinyl-tRNA(Cys) + 11 L-Glutaminyl-tRNA(Gln) + 14 Glycyl-tRNA(Gly) + 2 L-Histidyl-tRNA(His) + 8 L-Isoleucyl-tRNA(Ile) + 19 L-Leucyl-tRNA(Leu) + 32 L-Lysine-tRNA (Lys) + 2 L-Methionyl-tRNA (Met) + 5 L-Phenylalanyl-tRNA(Phe) + 13 L-Prolyl-tRNA(Pro) + 21 L-Seryl-tRNA(Ser) + 9 L-Threonyl-tRNA(Thr) + L-Tryptophanyl-tRNA(Trp) + 19 L-Valyl-tRNA(Val) + 11 L-Aspartyl-tRNA(Asp) + 19 L-Glutamyl-tRNA(Glu) => 886 H+ + 886 Phosphate + 443 ADP + 443 GDP + 5 tRNA(Tyr) + 16 tRNA(Ala) + 7 tRNA(Arg) + 6 tRNA(Asn) + tRNA(Cys) + 11 tRNA(Gln) + 14 tRNA(Gly) + 2 tRNA(His) + 8 tRNA(Ile) + 19 tRNA(Leu) + 32 tRNA(Lys) + 2 tRNA(Met) + 5 tRNA(Phe) + 13 tRNA(Pro) + 21 tRNA(Ser) + 9 tRNA(Thr) + tRNA(Trp) + 19 tRNA(Val) + 11 tRNA(Asp) + 19 tRNA (Glu) + PAS_chr1-1_0155_peptide | cytoplasm | - | - | -
r_PAS_chr1-1_0158_peptide_translation | 1058 H2O + 529 ATP + 529 GTP + 8 L-Tyrosyl-tRNA(Tyr) + 31 L-Alanyl-tRNA(Ala) + 6 L-Arginyl-tRNA(Arg) + 16 L-Asparaginyl-tRNA(Asn) + 4 L-Cysteinyl-tRNA(Cys) + 7 L-Glutaminyl-tRNA(Gln) + 27 Glycyl-tRNA(Gly) + 7 L-Histidyl-tRNA(His) + 10 L-Isoleucyl-tRNA(Ile) + 24 L-Leucyl-tRNA(Leu) + 7 L-Lysine-tRNA (Lys) + 9 L-Methionyl-tRNA (Met) + 22 L-Phenylalanyl-tRNA(Phe) + 8 L-Prolyl-tRNA(Pro) + 16 L-Seryl-tRNA(Ser) + 18 L-Threonyl-tRNA(Thr) + 6 L-Tryptophanyl-tRNA(Trp) + 22 L-Valyl-tRNA(Val) + 6 L-Aspartyl-tRNA(Asp) + 10 L-Glutamyl-tRNA(Glu) => 1058 H+ + 1058 Phosphate + 529 ADP + 529 GDP + 8 tRNA(Tyr) + 31 tRNA(Ala) + 6 tRNA(Arg) + 16 tRNA(Asn) + 4 tRNA(Cys) + 7 tRNA(Gln) + 27 tRNA(Gly) + 7 tRNA(His) + 10 tRNA(Ile) + 24 tRNA(Leu) + 7 tRNA(Lys) + 9 tRNA(Met) + 22 tRNA(Phe) + 8 tRNA(Pro) + 16 tRNA(Ser) + 18 tRNA(Thr) + 6 tRNA(Trp) + 22 tRNA(Val) + 6 tRNA(Asp) + 10 tRNA (Glu) + PAS_chr1-1_0158_peptide | cytoplasm | - | - | -
PAS_chr1-1_0158_Post_translation_PSTA_sec_RAC_complex | PAS_chr1-1_0158_peptide => PAS_chr1-1_0158_translocate_1 | cytoplasm | - | - | -
PAS_chr1-1_0158_Post_translation_PSTA_sec_Ssa1_Ydj1_Snl1_complex | H2O + ATP + PAS_chr1-1_0158_translocate_1 => H+ + Phosphate + ADP + PAS_chr1-1_0158_translocate_2 | cytoplasm | - | - | -
PAS_chr1-1_0158_Post_translation_PSTA_sec_SEC61SEC63C_complex | PAS_chr1-1_0158_translocate_2 => PAS_chr1-1_0158_translocate_3 | cytoplasm | - | - | -
r_PAS_chr1-1_0163_peptide_translation | 1238 H2O + 619 ATP + 619 GTP + 12 L-Tyrosyl-tRNA(Tyr) + 14 L-Alanyl-tRNA(Ala) + 19 L-Arginyl-tRNA(Arg) + 24 L-Asparaginyl-tRNA(Asn) + 14 L-Cysteinyl-tRNA(Cys) + 10 L-Glutaminyl-tRNA(Gln) + 18 Glycyl-tRNA(Gly) + 9 L-Histidyl-tRNA(His) + 24 L-Isoleucyl-tRNA(Ile) + 33 L-Leucyl-tRNA(Leu) + 13 L-Lysine-tRNA (Lys) + 7 L-Methionyl-tRNA (Met) + 9 L-Phenylalanyl-tRNA(Phe) + 10 L-Prolyl-tRNA(Pro) + 33 L-Seryl-tRNA(Ser) + 15 L-Threonyl-tRNA(Thr) + L-Tryptophanyl-tRNA(Trp) + 15 L-Valyl-tRNA(Val) + 16 L-Aspartyl-tRNA(Asp) + 13 L-Glutamyl-tRNA(Glu) => 1238 H+ + 1238 Phosphate + 619 ADP + 619 GDP + 12 tRNA(Tyr) + 14 tRNA(Ala) + 19 tRNA(Arg) + 24 tRNA(Asn) + 14 tRNA(Cys) + 10 tRNA(Gln) + 18 tRNA(Gly) + 9 tRNA(His) + 24 tRNA(Ile) + 33 tRNA(Leu) + 13 tRNA(Lys) + 7 tRNA(Met) + 9 tRNA(Phe) + 10 tRNA(Pro) + 33 tRNA(Ser) + 15 tRNA(Thr) + tRNA(Trp) + 15 tRNA(Val) + 16 tRNA(Asp) + 13 tRNA (Glu) + PAS_chr1-1_0163_peptide | cytoplasm | - | - | -
PAS_chr1-1_0163_folding_c: PAS_chr1-1_0163 folding into c | PAS_chr1-1_0163_peptide => PAS_chr1-1_0163_folding | cytoplasm | - | - | -
DCTPD_no_1_fwd_complex_formation | PAS_chr1-1_0163_folding => DCTPD_no_1_fwd_complex | cytoplasm | - | - | -
DCMPDA_no_1_fwd_complex_formation | PAS_chr1-1_0163_folding => DCMPDA_no_1_fwd_complex | cytoplasm | - | - | -
DCMPDA_no_1_rvs_complex_formation | PAS_chr1-1_0163_folding => DCMPDA_no_1_rvs_complex | cytoplasm | - | - | -
PAS_chr1-1_0163_misfold_c: PAS_chr1-1_0163 Misfolding | PAS_chr1-1_0163_folding => PAS_chr1-1_0163_misfolding | cytoplasm | - | - | -
PAS_chr1-1_0163_degradation_misfolding_c: PAS_chr1-1_0163 Misfolding | PAS_chr1-1_0163_misfolding => PAS_chr1-1_0163_subunit | cytoplasm | - | - | -
r_PAS_chr1-1_0163_subunit_degradation | 400 H2O + 400 ATP + PAS_chr1-1_0163_subunit => 400 H+ + 400 Phosphate + 10 L-Glutamine + 13 L-Glutamate + 400 ADP + 7 L-Methionine + 33 L-Serine + 14 L-Alanine + 16 L-Aspartate + 18 Glycine + 24 L-Asparagine + 19 L-Arginine + L-Tryptophan + 9 L-Phenylalanine + 13 L-Lysine + 12 L-Tyrosine + 15 L-Threonine + 14 L-Cysteine + 33 L-Leucine + 9 L-Histidine + 15 L-Valine + 10 L-Proline + 24 L-Isoleucine | cytoplasm | - | - | -
r_PAS_chr1-1_0164_peptide_translation | 942 H2O + 471 ATP + 471 GTP + 5 L-Tyrosyl-tRNA(Tyr) + 12 L-Alanyl-tRNA(Ala) + 4 L-Arginyl-tRNA(Arg) + 10 L-Asparaginyl-tRNA(Asn) + L-Cysteinyl-tRNA(Cys) + 8 L-Glutaminyl-tRNA(Gln) + 16 Glycyl-tRNA(Gly) + 6 L-Histidyl-tRNA(His) + 15 L-Isoleucyl-tRNA(Ile) + 23 L-Leucyl-tRNA(Leu) + 20 L-Lysine-tRNA (Lys) + 5 L-Methionyl-tRNA (Met) + 13 L-Phenylalanyl-tRNA(Phe) + 18 L-Prolyl-tRNA(Pro) + 14 L-Seryl-tRNA(Ser) + 12 L-Threonyl-tRNA(Thr) + L-Tryptophanyl-tRNA(Trp) + 23 L-Valyl-tRNA(Val) + 15 L-Aspartyl-tRNA(Asp) + 14 L-Glutamyl-tRNA(Glu) => 942 H+ + 942 Phosphate + 471 ADP + 471 GDP + 5 tRNA(Tyr) + 12 tRNA(Ala) + 4 tRNA(Arg) + 10 tRNA(Asn) + tRNA(Cys) + 8 tRNA(Gln) + 16 tRNA(Gly) + 6 tRNA(His) + 15 tRNA(Ile) + 23 tRNA(Leu) + 20 tRNA(Lys) + 5 tRNA(Met) + 13 tRNA(Phe) + 18 tRNA(Pro) + 14 tRNA(Ser) + 12 tRNA(Thr) + tRNA(Trp) + 23 tRNA(Val) + 15 tRNA(Asp) + 14 tRNA (Glu) + PAS_chr1-1_0164_peptide | cytoplasm | - | - | -
PAS_chr1-1_0164_folding_c: PAS_chr1-1_0164 folding into c | PAS_chr1-1_0164_peptide => PAS_chr1-1_0164_folding | cytoplasm | - | - | -
FUMAC_no_1_fwd_complex_formation | PAS_chr1-1_0164_folding => FUMAC_no_1_fwd_complex | cytoplasm | - | - | -
PAS_chr1-1_0164_misfold_c: PAS_chr1-1_0164 Misfolding | PAS_chr1-1_0164_folding => PAS_chr1-1_0164_misfolding | cytoplasm | - | - | -
PAS_chr1-1_0164_degradation_misfolding_c: PAS_chr1-1_0164 Misfolding | PAS_chr1-1_0164_misfolding => PAS_chr1-1_0164_subunit | cytoplasm | - | - | -
r_PAS_chr1-1_0164_subunit_degradation | 304 H2O + 304 ATP + PAS_chr1-1_0164_subunit => 304 H+ + 304 Phosphate + 8 L-Glutamine + 14 L-Glutamate + 304 ADP + 5 L-Methionine + 14 L-Serine + 12 L-Alanine + 15 L-Aspartate + 16 Glycine + 10 L-Asparagine + 4 L-Arginine + L-Tryptophan + 13 L-Phenylalanine + 20 L-Lysine + 5 L-Tyrosine + 12 L-Threonine + L-Cysteine + 23 L-Leucine + 6 L-Histidine + 23 L-Valine + 18 L-Proline + 15 L-Isoleucine | cytoplasm | - | - | -
r_PAS_chr1-1_0169_peptide_translation | 922 H2O + 461 ATP + 461 GTP + 7 L-Tyrosyl-tRNA(Tyr) + 19 L-Alanyl-tRNA(Ala) + 15 L-Arginyl-tRNA(Arg) + 13 L-Asparaginyl-tRNA(Asn) + 2 L-Cysteinyl-tRNA(Cys) + 11 L-Glutaminyl-tRNA(Gln) + 15 Glycyl-tRNA(Gly) + 11 L-Histidyl-tRNA(His) + 11 L-Isoleucyl-tRNA(Ile) + 24 L-Leucyl-tRNA(Leu) + 11 L-Lysine-tRNA (Lys) + 8 L-Methionyl-tRNA (Met) + 4 L-Phenylalanyl-tRNA(Phe) + 7 L-Prolyl-tRNA(Pro) + 8 L-Seryl-tRNA(Ser) + 15 L-Threonyl-tRNA(Thr) + 4 L-Tryptophanyl-tRNA(Trp) + 17 L-Valyl-tRNA(Val) + 9 L-Aspartyl-tRNA(Asp) + 19 L-Glutamyl-tRNA(Glu) => 922 H+ + 922 Phosphate + 461 ADP + 461 GDP + 7 tRNA(Tyr) + 19 tRNA(Ala) + 15 tRNA(Arg) + 13 tRNA(Asn) + 2 tRNA(Cys) + 11 tRNA(Gln) + 15 tRNA(Gly) + 11 tRNA(His) + 11 tRNA(Ile) + 24 tRNA(Leu) + 11 tRNA(Lys) + 8 tRNA(Met) + 4 tRNA(Phe) + 7 tRNA(Pro) + 8 tRNA(Ser) + 15 tRNA(Thr) + 4 tRNA(Trp) + 17 tRNA(Val) + 9 tRNA(Asp) + 19 tRNA (Glu) + PAS_chr1-1_0169_peptide | cytoplasm | - | - | -
r_PAS_chr1-1_0172_peptide_translation | 466 H2O + 233 ATP + 233 GTP + 6 L-Tyrosyl-tRNA(Tyr) + 7 L-Alanyl-tRNA(Ala) + 9 L-Arginyl-tRNA(Arg) + 5 L-Asparaginyl-tRNA(Asn) + 4 L-Cysteinyl-tRNA(Cys) + 6 L-Glutaminyl-tRNA(Gln) + 4 Glycyl-tRNA(Gly) + 4 L-Histidyl-tRNA(His) + 5 L-Isoleucyl-tRNA(Ile) + 12 L-Leucyl-tRNA(Leu) + 11 L-Lysine-tRNA (Lys) + 4 L-Methionyl-tRNA (Met) + L-Phenylalanyl-tRNA(Phe) + 4 L-Prolyl-tRNA(Pro) + 6 L-Seryl-tRNA(Ser) + 3 L-Threonyl-tRNA(Thr) + 2 L-Tryptophanyl-tRNA(Trp) + 4 L-Valyl-tRNA(Val) + 7 L-Aspartyl-tRNA(Asp) + 12 L-Glutamyl-tRNA(Glu) => 466 H+ + 466 Phosphate + 233 ADP + 233 GDP + 6 tRNA(Tyr) + 7 tRNA(Ala) + 9 tRNA(Arg) + 5 tRNA(Asn) + 4 tRNA(Cys) + 6 tRNA(Gln) + 4 tRNA(Gly) + 4 tRNA(His) + 5 tRNA(Ile) + 12 tRNA(Leu) + 11 tRNA(Lys) + 4 tRNA(Met) + tRNA(Phe) + 4 tRNA(Pro) + 6 tRNA(Ser) + 3 tRNA(Thr) + 2 tRNA(Trp) + 4 tRNA(Val) + 7 tRNA(Asp) + 12 tRNA (Glu) + PAS_chr1-1_0172_peptide | cytoplasm | - | - | -
PAS_chr1-1_0172_Post_translation_PSTA_sec_RAC_complex | PAS_chr1-1_0172_peptide => PAS_chr1-1_0172_translocate_1 | cytoplasm | - | - | -
PAS_chr1-1_0172_Post_translation_PSTA_sec_Ssa1_Ydj1_Snl1_complex | H2O + ATP + PAS_chr1-1_0172_translocate_1 => H+ + Phosphate + ADP + PAS_chr1-1_0172_translocate_2 | cytoplasm | - | - | -
PAS_chr1-1_0172_Post_translation_PSTA_sec_SEC61SEC63C_complex | PAS_chr1-1_0172_translocate_2 => PAS_chr1-1_0172_translocate_3 | cytoplasm | - | - | -
r_PAS_chr1-1_0184_peptide_translation | 2638 H2O + 1319 ATP + 1319 GTP + 30 L-Tyrosyl-tRNA(Tyr) + 44 L-Alanyl-tRNA(Ala) + 35 L-Arginyl-tRNA(Arg) + 23 L-Asparaginyl-tRNA(Asn) + 5 L-Cysteinyl-tRNA(Cys) + 21 L-Glutaminyl-tRNA(Gln) + 30 Glycyl-tRNA(Gly) + 20 L-Histidyl-tRNA(His) + 40 L-Isoleucyl-tRNA(Ile) + 53 L-Leucyl-tRNA(Leu) + 42 L-Lysine-tRNA (Lys) + 14 L-Methionyl-tRNA (Met) + 41 L-Phenylalanyl-tRNA(Phe) + 35 L-Prolyl-tRNA(Pro) + 55 L-Seryl-tRNA(Ser) + 32 L-Threonyl-tRNA(Thr) + 6 L-Tryptophanyl-tRNA(Trp) + 36 L-Valyl-tRNA(Val) + 55 L-Aspartyl-tRNA(Asp) + 42 L-Glutamyl-tRNA(Glu) => 2638 H+ + 2638 Phosphate + 1319 ADP + 1319 GDP + 30 tRNA(Tyr) + 44 tRNA(Ala) + 35 tRNA(Arg) + 23 tRNA(Asn) + 5 tRNA(Cys) + 21 tRNA(Gln) + 30 tRNA(Gly) + 20 tRNA(His) + 40 tRNA(Ile) + 53 tRNA(Leu) + 42 tRNA(Lys) + 14 tRNA(Met) + 41 tRNA(Phe) + 35 tRNA(Pro) + 55 tRNA(Ser) + 32 tRNA(Thr) + 6 tRNA(Trp) + 36 tRNA(Val) + 55 tRNA(Asp) + 42 tRNA (Glu) + PAS_chr1-1_0184_peptide | cytoplasm | - | - | -
PAS_chr1-1_0184_folding_c: PAS_chr1-1_0184 folding into c | PAS_chr1-1_0184_peptide => PAS_chr1-1_0184_folding | cytoplasm | - | - | -
GLUCYS_no_1_fwd_complex_formation | PAS_chr1-1_0184_folding => GLUCYS_no_1_fwd_complex | cytoplasm | - | - | -
PAS_chr1-1_0184_misfold_c: PAS_chr1-1_0184 Misfolding | PAS_chr1-1_0184_folding => PAS_chr1-1_0184_misfolding | cytoplasm | - | - | -
PAS_chr1-1_0184_degradation_misfolding_c: PAS_chr1-1_0184 Misfolding | PAS_chr1-1_0184_misfolding => PAS_chr1-1_0184_subunit | cytoplasm | - | - | -
r_PAS_chr1-1_0184_subunit_degradation | 855 H2O + 855 ATP + PAS_chr1-1_0184_subunit => 855 H+ + 855 Phosphate + 21 L-Glutamine + 42 L-Glutamate + 855 ADP + 14 L-Methionine + 55 L-Serine + 44 L-Alanine + 55 L-Aspartate + 30 Glycine + 23 L-Asparagine + 35 L-Arginine + 6 L-Tryptophan + 41 L-Phenylalanine + 42 L-Lysine + 30 L-Tyrosine + 32 L-Threonine + 5 L-Cysteine + 53 L-Leucine + 20 L-Histidine + 36 L-Valine + 35 L-Proline + 40 L-Isoleucine | cytoplasm | - | - | -
r_PAS_chr1-1_0191_peptide_translation | 826 H2O + 413 ATP + 413 GTP + 3 L-Tyrosyl-tRNA(Tyr) + 17 L-Alanyl-tRNA(Ala) + 6 L-Arginyl-tRNA(Arg) + 13 L-Asparaginyl-tRNA(Asn) + 8 L-Glutaminyl-tRNA(Gln) + 13 Glycyl-tRNA(Gly) + L-Histidyl-tRNA(His) + 9 L-Isoleucyl-tRNA(Ile) + 27 L-Leucyl-tRNA(Leu) + 15 L-Lysine-tRNA (Lys) + 3 L-Methionyl-tRNA (Met) + 6 L-Phenylalanyl-tRNA(Phe) + 5 L-Prolyl-tRNA(Pro) + 22 L-Seryl-tRNA(Ser) + 18 L-Threonyl-tRNA(Thr) + 22 L-Valyl-tRNA(Val) + 12 L-Aspartyl-tRNA(Asp) + 6 L-Glutamyl-tRNA(Glu) => 826 H+ + 826 Phosphate + 413 ADP + 413 GDP + 3 tRNA(Tyr) + 17 tRNA(Ala) + 6 tRNA(Arg) + 13 tRNA(Asn) + 8 tRNA(Gln) + 13 tRNA(Gly) + tRNA(His) + 9 tRNA(Ile) + 27 tRNA(Leu) + 15 tRNA(Lys) + 3 tRNA(Met) + 6 tRNA(Phe) + 5 tRNA(Pro) + 22 tRNA(Ser) + 18 tRNA(Thr) + 22 tRNA(Val) + 12 tRNA(Asp) + 6 tRNA (Glu) + PAS_chr1-1_0191_peptide | cytoplasm | - | - | -
r_PAS_chr1-1_0195_peptide_translation | 1170 H2O + 585 ATP + 585 GTP + 7 L-Tyrosyl-tRNA(Tyr) + 30 L-Alanyl-tRNA(Ala) + 19 L-Arginyl-tRNA(Arg) + 12 L-Asparaginyl-tRNA(Asn) + 22 L-Glutaminyl-tRNA(Gln) + 14 Glycyl-tRNA(Gly) + 2 L-Histidyl-tRNA(His) + 15 L-Isoleucyl-tRNA(Ile) + 22 L-Leucyl-tRNA(Leu) + 26 L-Lysine-tRNA (Lys) + 7 L-Methionyl-tRNA (Met) + 10 L-Phenylalanyl-tRNA(Phe) + 5 L-Prolyl-tRNA(Pro) + 15 L-Seryl-tRNA(Ser) + 17 L-Threonyl-tRNA(Thr) + 19 L-Valyl-tRNA(Val) + 18 L-Aspartyl-tRNA(Asp) + 32 L-Glutamyl-tRNA(Glu) => 1170 H+ + 1170 Phosphate + 585 ADP + 585 GDP + 7 tRNA(Tyr) + 30 tRNA(Ala) + 19 tRNA(Arg) + 12 tRNA(Asn) + 22 tRNA(Gln) + 14 tRNA(Gly) + 2 tRNA(His) + 15 tRNA(Ile) + 22 tRNA(Leu) + 26 tRNA(Lys) + 7 tRNA(Met) + 10 tRNA(Phe) + 5 tRNA(Pro) + 15 tRNA(Ser) + 17 tRNA(Thr) + 19 tRNA(Val) + 18 tRNA(Asp) + 32 tRNA (Glu) + PAS_chr1-1_0195_peptide | cytoplasm | - | - | -
PAS_chr1-1_0195_folding_c: PAS_chr1-1_0195 folding into c | PAS_chr1-1_0195_peptide => PAS_chr1-1_0195_folding | cytoplasm | - | - | -
PAS_chr1-1_0195_misfold_c: PAS_chr1-1_0195 Misfolding | PAS_chr1-1_0195_folding => PAS_chr1-1_0195_misfolding | cytoplasm | - | - | -
PAS_chr1-1_0195_degradation_misfolding_c: PAS_chr1-1_0195 Misfolding | PAS_chr1-1_0195_misfolding => PAS_chr1-1_0195_subunit | cytoplasm | - | - | -
r_PAS_chr1-1_0195_subunit_degradation | 378 H2O + 378 ATP + PAS_chr1-1_0195_subunit => 378 H+ + 378 Phosphate + 22 L-Glutamine + 32 L-Glutamate + 378 ADP + 7 L-Methionine + 15 L-Serine + 30 L-Alanine + 18 L-Aspartate + 14 Glycine + 12 L-Asparagine + 19 L-Arginine + 10 L-Phenylalanine + 26 L-Lysine + 7 L-Tyrosine + 17 L-Threonine + 22 L-Leucine + 2 L-Histidine + 19 L-Valine + 5 L-Proline + 15 L-Isoleucine | cytoplasm | - | - | -